One subsystem of 1496.32583.PATRIC.KEGGprot.bhi (csbl/cdifficile_diet_interactions), a genome-scale metabolic model of an organism or community that the file does not name: 5 reactions and 8 genes.
The model file names no subsystems; reactions are grouped by the subsystem or pathway that their identifiers have in BiGG, VMH, KEGG or MetaCyc, so a group may be only a fragment of its pathway.
Identifiers like phr:C6569_00880 are KEGG genes, often of other species, which seem to stand in for this genome's matching genes.

1. vanillin:NAD oxidoreductase, EC 1.2.1.67
   Vanillin + H2O + NAD <=> Vanillate + NADH + 2 H+  (cytosol)
   Genes: phr:C6569_00880

2. Nitrile aminohydrolase, EC 3.5.5.1
   Cyanobenzene + 2 H2O <=> NH3 + Benzoate  (cytosol)
   Genes: cdf:CD630_28420 or lrs:PX52LOC_04805

3. Acylamide aminohydrolase, EC 3.5.1.4
   Benzamide + H2O => NH3 + Benzoate  (cytosol)
   Genes: lagg:B0E33_10030 or vei:Veis_0353

4. 3-hydroxy-5-oxohexanoyl-CoA:acetate CoA-transferase, EC 2.8.3.-, 2.8.3.8
   3-Hydroxy-5-oxohexanoate + Acetyl-CoA <=> 3-Hydroxy-5-oxohexanoyl-CoA + Acetate  (cytosol)
   Genes: cdc:CD196_2518 or cdf:CD630_26780

5. 4-Hydroxybenzoate Carboxy-Lyase (Phenol-Forming), EC 4.1.1.61
   4-Hydroxybenzoate + H+ => Phenol + CO2  (cytosol)
   Genes: din:Selin_2041

Genes: phr:C6569_00880, cdf:CD630_28420, lrs:PX52LOC_04805, lagg:B0E33_10030, vei:Veis_0353, cdc:CD196_2518, cdf:CD630_26780, din:Selin_2041

Subsystem: Aminobenzoate degradation